Purine synthesis in Vibrio parahaemolyticus AQ3810
Subsystem of AGORA2 Vibrio parahaemolyticus AQ3810, a genome-scale metabolic model of Vibrio parahaemolyticus AQ3810, version 2.01. It holds 11 reactions and 20 genes.

1. adenylsuccinate lyase, EC 4.3.2.2
   N6-(1,2-Dicarboxyethyl)-AMP <-> AMP + Fumarate  (cytosol)
   Genes: (WP_005460028.1 or D030_RS05545) or (D030_RS05545 or WP_005460028.1)

2. adenylosuccinate lyase, EC 4.3.2.2
   (S)-2-[5-Amino-1-(5-phospho-D-ribosyl)imidazole-4-carboxamido]succinate <-> 5-Amino-1-(5-Phospho-D-ribosyl)imidazole-4-carboxamide + Fumarate  (cytosol)
   Genes: (WP_005460028.1 or D030_RS05545) or (WP_005460028.1 or D030_RS05545)

3. Glutamine Phosphoribosyldiphosphate Amidotransferase, EC 2.4.2.14
   L-glutamine + H2O + 5-Phospho-alpha-D-ribose 1-diphosphate -> L-glutamate + Diphosphate + 5-Phospho-beta-D-ribosylamine  (cytosol)
   Genes: (D030_RS08080 or WP_005460097.1) or (WP_005465092.1 or D030_RS20405)

4. phosphoribosylglycinamide synthetase, EC 6.3.4.13
   ATP + Glycine + 5-Phospho-beta-D-ribosylamine -> ADP + N1-(5-Phospho-D-ribosyl)glycinamide + H+ + phosphate  (cytosol)
   Genes: WP_005456447.1 or D030_RS14825

5. phosphoribosylglycinamide formyltransferase, irreversible, EC 2.1.2.2
   10-Formyltetrahydrofolate + N1-(5-Phospho-D-ribosyl)glycinamide -> N2-Formyl-N1-(5-phospho-D-ribosyl)glycinamide + H+ + 5,6,7,8-Tetrahydrofolate  (cytosol)
   Genes: (D030_RS19675 or WP_005457769.1 or WP_005462651.1) or (WP_005457769.1 or D030_RS19675 or WP_005462651.1)

6. Phosphoribosylformylglycinamidine Synthase, EC 6.3.5.3
   ATP + N2-Formyl-N1-(5-phospho-D-ribosyl)glycinamide + L-glutamine + H2O -> ADP + 2-(Formamido)-N1-(5-phospho-D-ribosyl)acetamidine + L-glutamate + H+ + phosphate  (cytosol)
   Genes: D030_RS23950 and unknown gene and D030_RS23950

7. phosphoribosylaminoimidazole synthase, EC 6.3.3.1
   ATP + 2-(Formamido)-N1-(5-phospho-D-ribosyl)acetamidine -> ADP + 5-amino-1-(5-phospho-D-ribosyl)imidazole + 2 H+ + phosphate  (cytosol)
   Genes: (WP_005457724.1 or D030_RS19680) or (WP_005457724.1 or D030_RS19680)

8. Phosphoribosylaminoimidazole carboxylase, EC 4.1.1.21
   5-amino-1-(5-phospho-D-ribosyl)imidazole + ATP + Bicarbonate -> 5-amino-1-(5-phospho-D-ribosyl)imidazole-4-carboxylate + ADP + H+ + phosphate  (cytosol)
   Genes: D030_RS14955 and D030_RS14960

9. phosphoribosylaminoimidazolesuccinocarboxamide synthase, EC 6.3.2.6
   5-amino-1-(5-phospho-D-ribosyl)imidazole-4-carboxylate + L-aspartate + ATP -> (S)-2-[5-Amino-1-(5-phospho-D-ribosyl)imidazole-4-carboxamido]succinate + ADP + H+ + phosphate  (cytosol)
   Genes: WP_005457724.1 or D030_RS19680

10. GAR transformylase-T, EC 2.1.2.-
   ATP + Formate + N1-(5-Phospho-D-ribosyl)glycinamide -> ADP + N2-Formyl-N1-(5-phospho-D-ribosyl)glycinamide + H+ + phosphate  (cytosol)
   Genes: WP_005454823.1 or D030_RS06500

11. Insosine Kinase, EC 2.7.1.73
   ATP + Inosine -> ADP + H+ + IMP  (cytosol)
   Genes: D030_RS05565 or D030_RS03465

Genes: WP_005460028.1, D030_RS05545, D030_RS14955, D030_RS14960, D030_RS19675, WP_005457769.1, WP_005462651.1, WP_005454823.1, D030_RS06500, D030_RS08080, WP_005460097.1, WP_005465092.1, D030_RS20405, D030_RS05565, D030_RS03465, WP_005456447.1, D030_RS14825, WP_005457724.1, D030_RS19680, D030_RS23950